One subsystem of EMBL GEMs Alistipes indistinctus YIT 12060, a genome-scale metabolic model of Alistipes indistinctus YIT 12060: 3 reactions and 3 genes.
The model file names no subsystems; reactions are grouped by the subsystem or pathway that their identifiers have in BiGG, VMH, KEGG or MetaCyc, so a group may be only a fragment of its pathway.

1. Adenylate kinase (Inorganic triphosphate), EC 2.7.4.3
   AMP + Inorganic triphosphate <-> ADP + Diphosphate  (cytosol)
   Genes: NQ495_RS10505

2. CMP deaminase, EC 3.5.4.12
   CMP + H+ + H2O -> Ammonium + UMP  (cytosol)
   Genes: NQ495_RS06435

3. CTP synthase  NH3, EC 6.3.4.2
   ATP + Ammonium + UTP -> ADP + CTP + 2 H+ + Phosphate  (cytosol)
   Genes: NQ495_RS01825

Subsystem: Nucleotide Metabolism